Lysine degradation in Paenibacillus sp. JDR-2
Subsystem of KBase model GCF_000023585.1, a genome-scale metabolic model of Paenibacillus sp. JDR-2. It holds 4 reactions and 6 genes.
The model file names no subsystems; reactions are grouped by the subsystem or pathway that their identifiers have in BiGG, VMH, KEGG or MetaCyc, so a group may be only a fragment of its pathway.

- L-Lysine + H+ → CO2 + Cadaverine in the cytosol. L-lysine carboxy-lyase (cadaverine-forming) (EC 4.1.1.18), encoded by PJDR2_RS19240.
- 2-Oxo-6-aminocaproate → H2O + H+ + delta1-Piperideine-2-carboxylate in the cytosol. 6-Amino-2-oxohexanoate cyclation, no gene assigned.
- L-Lysine ⇌ L-beta-Lysine in the cytosol. L-Lysine 2,3-aminomutase (EC 5.4.3.2), encoded by PJDR2_RS27105.
- NADH + H+ + Crotonyl-CoA → NAD + Butyryl-CoA in the cytosol. Butanoyl-CoA:(acceptor) 2,3-oxidoreductase (EC 1.3.1.44, 1.3.8.1), encoded by PJDR2_RS09645 or (PJDR2_RS02615 and PJDR2_RS14035 and PJDR2_RS14020).

Genes: PJDR2_RS19240, PJDR2_RS27105, PJDR2_RS09645, PJDR2_RS02615, PJDR2_RS14035, PJDR2_RS14020